SRR9205614.asm1 (Gibbons-Lab/2021_microbiome_course_data): Purine and Pyrimidine Biosynthesis
Organism: an organism or community that the file does not name
28 reactions and 30 genes.
The model file names no subsystems; reactions are grouped by the subsystem or pathway that their identifiers have in BiGG, VMH, KEGG or MetaCyc, so a group may be only a fragment of its pathway.

- L-Aspartate + GTP + IMP → N6-(1,2-Dicarboxyethyl)-AMP + GDP + 2 H+ + Phosphate in the cytosol. Adenylosuccinate synthase (EC 6.3.4.4), encoded by k141_102_16.
- N6-(1,2-Dicarboxyethyl)-AMP ⇌ AMP + Fumarate in the cytosol. Adenylsuccinate lyase (EC 4.3.2.2), encoded by k141_96_35.
- (S)-2-[5-Amino-1-(5-phospho-D-ribosyl)imidazole-4-carboxamido]succinate ⇌ 5-Amino-1-(5-Phospho-D-ribosyl)imidazole-4-carboxamide + Fumarate in the cytosol. Adenylosuccinate lyase (EC 4.3.2.2), encoded by k141_96_35.
- 10-Formyltetrahydrofolate + 5-Amino-1-(5-Phospho-D-ribosyl)imidazole-4-carboxamide ⇌ 5-Formamido-1-(5-phospho-D-ribosyl)imidazole-4-carboxamide + 5,6,7,8-Tetrahydrofolate in the cytosol. Phosphoribosylaminoimidazolecarboxamide formyltransferase (EC 2.1.2.3), encoded by k141_105_86 or k141_73_284.
- H2O + IMP ⇌ 5-Formamido-1-(5-phospho-D-ribosyl)imidazole-4-carboxamide in the cytosol. IMP cyclohydrolase (EC 2.1.2.3, 3.5.4.10), encoded by k141_105_86 or k141_73_284.
- 10-Formyltetrahydrofolate + N1-(5-Phospho-D-ribosyl)glycinamide ⇌ N2-Formyl-N1-(5-phospho-D-ribosyl)glycinamide + H+ + 5,6,7,8-Tetrahydrofolate in the cytosol. Phosphoribosylglycinamide formyltransferase (EC 2.1.2.2), encoded by k141_122_138 or k141_125_18 or k141_77_48 or k141_89_162.
- ATP + N2-Formyl-N1-(5-phospho-D-ribosyl)glycinamide + L-Glutamine + H2O → ADP + 2-(Formamido)-N1-(5-phospho-D-ribosyl)acetamidine + L-Glutamate + 2 H+ + Phosphate in the cytosol. Phosphoribosylformylglycinamidine synthase (EC 6.3.5.3), encoded by k141_82_35.
- ATP + 2-(Formamido)-N1-(5-phospho-D-ribosyl)acetamidine → ADP + 5-amino-1-(5-phospho-D-ribosyl)imidazole + H+ + Phosphate in the cytosol. Phosphoribosylaminoimidazole synthase (EC 6.3.3.1), encoded by k141_125_18.
- 5-amino-1-(5-phospho-D-ribosyl)imidazole + ATP + Bicarbonate → 5-phosphoribosyl-5-carboxyaminoimidazole + ADP + H+ + Phosphate in the cytosol. Phosphoribosylaminoimidazole carboxylase (EC 6.3.4.18), encoded by k141_80_103 or k141_89_162.
- 5-amino-1-(5-phospho-D-ribosyl)imidazole-4-carboxylate ⇌ 5-phosphoribosyl-5-carboxyaminoimidazole in the cytosol. Phosphoribosylaminoimidazole carboxylase (mutase rxn) (EC 5.4.99.18), encoded by k141_80_103.
- (S)-Dihydroorotate + Fumarate → Orotate + Succinate in the cytosol. Fumarate dependent DHORD (EC 1.3.98.1), encoded by k141_115_34 or k141_27_6.
- Orotidine 5'-phosphate + Diphosphate ⇌ Orotate + 5-Phospho-alpha-D-ribose 1-diphosphate in the cytosol. Orotate phosphoribosyltransferase (EC 2.4.2.10), encoded by k141_73_186.
- L-Glutamine + H2O + 5-Phospho-alpha-D-ribose 1-diphosphate → L-Glutamate + Diphosphate + 5-Phospho-beta-D-ribosylamine in the cytosol. Glutamine phosphoribosyldiphosphate amidotransferase (EC 2.4.2.14), encoded by k141_105_126 or k141_45_137.
- ATP + Glycine + 5-Phospho-beta-D-ribosylamine ⇌ ADP + N1-(5-Phospho-D-ribosyl)glycinamide + H+ + Phosphate in the cytosol. Phosphoribosylglycinamide synthase (EC 6.3.4.13), encoded by k141_125_18.
- ATP + Formate + N1-(5-Phospho-D-ribosyl)glycinamide → ADP + N2-Formyl-N1-(5-phospho-D-ribosyl)glycinamide + H+ + Phosphate in the cytosol. GAR transformylase-T (EC 2.1.2.-), encoded by k141_77_48 or k141_89_162.
- L-Aspartate + Carbamoyl phosphate → N-Carbamoyl-L-aspartate + H+ + Phosphate in the cytosol. Aspartate carbamoyltransferase (EC 2.1.3.2), encoded by k141_105_128 or k141_89_130 or (k141_101_127 and k141_89_130).
- (S)-Dihydroorotate + H2O ⇌ N-Carbamoyl-L-aspartate + H+ in the cytosol. Dihydroorotase (EC 3.5.2.3), encoded by k141_101_127 or k141_105_128 or k141_73_46.
- ATP + L-Glutamine + H2O + UTP → ADP + CTP + L-Glutamate + 2 H+ + Phosphate in the cytosol. CTP synthase (glutamine) (EC 6.3.4.2), encoded by k141_105_184.
- (S)-Dihydroorotate + Ubiquinone-8 → Orotate + Ubiquinol-8 in the cytosol. Dihydoorotic acid dehydrogenase (quinone8), encoded by k141_27_7 or (k141_27_6 and k141_27_7).
- (S)-Dihydroorotate + Menaquinone 8 → Menaquinol 8 + Orotate in the cytosol. Dihydroorotic acid (menaquinone-8), encoded by k141_27_6 and k141_27_7.
- (S)-Dihydroorotate + O2 → Hydrogen peroxide + Orotate in the cytosol. Dihydoorotic acid dehydrogenase  irreversible (EC 1.3.99.11), encoded by k141_27_6 or (k141_27_6 and k141_27_7).
- H2O + IMP + NAD+ → H+ + NADH + Xanthosine 5'-phosphate in the cytosol. IMP dehydrogenase (EC 1.1.1.205), encoded by k141_96_21.
- ATP + Ammonium + Xanthosine 5'-phosphate → AMP + GMP + 2 H+ + Diphosphate in the cytosol. GMP synthase (EC 6.3.5.2), encoded by k141_55_309 or k141_75_21.
- DATP + GMP ⇌ DADP + GDP in the cytosol. Guanylate kinase  GMPdATP (EC 2.7.4.8), encoded by k141_20_38.
- ATP + L-Glutamine + H2O + Xanthosine 5'-phosphate → AMP + L-Glutamate + GMP + 2 H+ + Diphosphate in the cytosol. GMP synthase (EC 6.3.5.2), encoded by k141_55_309 or k141_75_21.
- H+ + Orotidine 5'-phosphate → CO2 + UMP in the cytosol. Orotidine-5'-phosphate decarboxylase (EC 4.1.1.23), encoded by k141_87_4.
- 5-amino-1-(5-phospho-D-ribosyl)imidazole-4-carboxylate + L-Aspartate + ATP → (S)-2-[5-Amino-1-(5-phospho-D-ribosyl)imidazole-4-carboxamido]succinate + ADP + H+ + Phosphate in the cytosol. Phosphoribosylaminoimidazolesuccinocarboxamide synthase (EC 6.3.2.6), encoded by k141_55_337.
- Alpha-D-Ribose 5-phosphate + Uracil ⇌ H2O + Pseudouridine 5 phosphate in the cytosol. YUMP synthetase, encoded by k141_125_62 or (k141_73_165 and k141_96_36).